# De Novo Triacylglycerol Biosynthesis TG(14:0/14:1(9Z)/18:1(9Z)) (SMP0095725, PW096748)

Organism: Drosophila melanogaster
Category: Metabolic

## Description
A triglyceride (TG, triacylglycerol, TAG, or triacylglyceride) is an ester derived from glycerol and three fatty acids. Triglycerides are the main constituents of body fat in humans and other animals, as well as vegetable fat (Wikipedia). De novo biosynthesis of triglycerides is also known as the phosphatidic acid pathway. All membrane-localized enzymes are coloured dark green in the image. First, dihydroxyacetone phosphate (or glycerone phosphate) from glycolysis is used by the cytoplasmic enzyme glycerol-3-phosphate dehydrogenase [NAD(+)] to synthesize sn-glycerol 3-phosphate. Second, the mitochondrial outer membrane enzyme glycerol-3-phosphate acyltransferase esterifies an acyl-group to the sn-1 position of sn-glycerol 3-phosphate to form 1-acyl-sn-glycerol 3-phosphate (lysophosphatidic acid or LPA). The next three steps are localized to the endoplasmic reticulum membrane. The enzyme 1-acyl-sn-glycerol-3-phosphate acyltransferase converts LPA into phosphatidic acid (1,2-diacyl-sn-glycerol 3-phosphate) by esterifying an acyl-group to the sn-2 position of the glycerol backbone. Next, phosphatidate phosphatase catalyzes the conversion of phosphatidic acid into diacylglycerol. Last, the enzyme diacylglycerol O-acyltransferase synthesizes triacylglycerol from diacylglycerol and a fatty acyl-CoA.

## Proteins
Putative phosphatidate phosphatase (wun, Q9V576); BcDNA.GH07066 (mino, Q9Y137); O-acyltransferase (CG8112, Q8MYW9); 1-acyl-sn-glycerol-3-phosphate acyltransferase (Agpat1, Q9VYJ4); Glycerol-3-phosphate dehydrogenase [NAD(+)], cytoplasmic (Gpdh, Q9VML0)

## Metabolites
Coenzyme A; DG(14:0/14:1(9Z)/0:0); Dihydroxyacetone phosphate; Glycerol 3-phosphate; Hydrogen Ion; LPA(14:0/0:0); Myristoleoyl-CoA; NAD; NADH; Oleoyl-CoA; PA(14:0/14:1(9Z)); Phosphate; TG(14:0/14:1(9Z)/18:1(9Z)); Tetradecanoyl-CoA; Water

## Reactions
1. NADH + Dihydroxyacetone phosphate + Hydrogen Ion => NAD + Glycerol 3-phosphate; enzyme: Glycerol-3-phosphate dehydrogenase [NAD(+)], cytoplasmic (Gpdh)
2. Tetradecanoyl-CoA + Glycerol 3-phosphate => Coenzyme A + LPA(14:0/0:0); enzyme: BcDNA.GH07066 (mino)
3. Transport: LPA(14:0/0:0) [Mitochondrial Outer Membrane] => LPA(14:0/0:0) [Endoplasmic Reticulum Membrane]
4. LPA(14:0/0:0) + Myristoleoyl-CoA => Coenzyme A + PA(14:0/14:1(9Z)); enzyme: 1-acyl-sn-glycerol-3-phosphate acyltransferase (Agpat1)
5. PA(14:0/14:1(9Z)) + Water => DG(14:0/14:1(9Z)/0:0) + Phosphate; enzyme: Phosphatidate phosphatase (wun)
6. Oleoyl-CoA + DG(14:0/14:1(9Z)/0:0) => Coenzyme A + TG(14:0/14:1(9Z)/18:1(9Z)); enzyme: O-acyltransferase (CG8112)

## Linked pathways
Glycolysis via Dihydroxyacetone phosphate